Polyunsaturated fatty acid biosynthesis in Arabidopsis thaliana
Subsystem of AraGEM3 (AsaLap/PlantGEMs), a genome-scale metabolic model of Arabidopsis thaliana. It holds 28 reactions and 18 genes.

1. 3-oxoacyl-(acyl-carrier protein) reductase, chloroplast / 3-ketoacyl-acyl carrier protein reductase, EC 1.1.1.100
   3-Oxostearoyl-CoA + NADPH + H+_c → 3-Hydroxyoctadecanoyl-CoA + NADP+  (cytosol)
   Genes: AT1G24360 or AT1G63380 or AT3G03980 or AT3G04000 or AT4G13180

2. PAS2 (PASTICCINO 2), EC 4.2.1.-
   3-Hydroxyoctadecanoyl-CoA → (2E)-Octadecenoyl-CoA + H2O_c  (cytosol)
   Genes: PAS2 [AT5G10480]

3. acyl-CoA thioesterase family protein, EC 3.1.2.2
   Stearoyl-CoA + H2O_c → CoA_c + Octadecanoic acid  (cytosol)
   Genes: AT1G01710

4. acyl-CoA thioesterase family protein, EC 3.1.2.2
   Eicosanoyl-CoA + H2O_c → CoA_c + Icosanoic acid  (cytosol)
   Genes: AT1G01710

5. acyl-CoA thioesterase family protein, EC 3.1.2.2
   Oleoyl-CoA + H2O_c → CoA_c + (9Z)-Octadecenoic acid  (cytosol)
   Genes: AT1G01710

6. acyl-CoA thioesterase family protein, EC 3.1.2.2
   Linoleoyl-CoA + H2O_c → CoA_c + Linoleate  (cytosol)
   Genes: AT1G01710

7. acyl-CoA thioesterase family protein, EC 3.1.2.2
   (9Z,12Z,15Z)-Octadecatrienoyl-CoA + H2O_c → CoA_c + (9Z,12Z,15Z)-Octadecatrienoic acid  (cytosol)
   Genes: AT1G01710

8. acyl-CoA thioesterase family protein, EC 3.1.2.2
   (5Z,8Z,11Z,14Z,17Z)-Icosapentaenoyl-CoA + H2O_c → CoA_c + (5Z,8Z,11Z,14Z,17Z)-Icosapentaenoic acid  (cytosol)
   Genes: AT1G01710

9. acyl-CoA thioesterase family protein, EC 3.1.2.2
   (4Z,7Z,10Z,13Z,16Z,19Z)-Docosahexaenoyl-CoA + H2O_c → CoA_c + (4Z,7Z,10Z,13Z,16Z,19Z)-Docosahexaenoic acid  (cytosol)
   Genes: AT1G01710

10. acyl-CoA thioesterase family protein, EC 3.1.2.2
   gamma-Linolenoyl-CoA + H2O_c → CoA_c + (6Z,9Z,12Z)-Octadecatrienoic acid  (cytosol)
   Genes: AT1G01710

11. acyl-CoA thioesterase family protein, EC 3.1.2.2
   8,11,14-Eicosatrienoyl-CoA + H2O_c → CoA_c + (8Z,11Z,14Z)-Icosatrienoic acid  (cytosol)
   Genes: AT1G01710

12. acyl-CoA thioesterase family protein, EC 3.1.2.2
   Arachidonyl-CoA + H2O_c → CoA_c + (5Z,8Z,11Z,14Z)-Icosatetraenoic acid  (cytosol)
   Genes: AT1G01710

13. acyl-CoA thioesterase family protein, EC 3.1.2.-
   Docosanoyl-CoA + H2O_c → CoA_c + Docosanoic acid  (cytosol)
   Genes: AT4G00520

14. acyl-CoA thioesterase family protein, EC 3.1.2.-
   Tetracosanoyl-CoA + H2O_c → CoA_c + Tetracosanoic acid  (cytosol)
   Genes: AT4G00520

15. acyl-CoA thioesterase family protein, EC 3.1.2.-
   Icosenoyl-CoA + H2O_c → CoA_c + Icosenoic acid  (cytosol)
   Genes: AT4G00520

16. acyl-CoA thioesterase family protein, EC 3.1.2.-
   Docosenoyl-CoA + H2O_c → CoA_c + (13Z)-Docosenoic acid  (cytosol)
   Genes: AT4G00520

17. acyl-CoA thioesterase family protein, EC 3.1.2.-
   Tetracosenoyl-CoA + H2O_c → CoA_c + (15Z)-Tetracosenoic acid  (cytosol)
   Genes: AT4G00520

18. acyl-CoA thioesterase family protein, EC 3.1.2.-
   (7Z,10Z,13Z,16Z,19Z)-Docosapentaenoyl-CoA + H2O_c → CoA_c + (7Z,10Z,13Z,16Z,19Z)-Docosa-7,10,13,16,19-pentaenoic acid  (cytosol)
   Genes: AT4G00520

19. acyl-CoA thioesterase family protein, EC 3.1.2.-
   (11Z,14Z)-Icosadienoyl-CoA + H2O_c → CoA_c + Icosadienoic acid  (cytosol)
   Genes: AT4G00520

20. acyl-CoA thioesterase family protein, EC 3.1.2.-
   (7Z,10Z,13Z,16Z)-Docosatetraenoyl-CoA + H2O_c → CoA_c + 7,10,13,16-Docosatetraenoic acid  (cytosol)
   Genes: AT4G00520

21. acyl-CoA thioesterase family protein, EC 3.1.2.-
   (11Z,14Z,17Z)-Icosatrienoyl-CoA + H2O_c → CoA_c + Icosatrienoic acid  (cytosol)
   Genes: AT4G00520

22. acyl-CoA thioesterase family protein, EC 3.1.2.-
   (13Z,16Z)-Docosadi-13,16-enoyl-CoA + H2O_c → CoA_c + 13,16-Docosadienoic acid  (cytosol)
   Genes: AT4G00520

23. ATTSC13/CER10/ECR/TSC13 (ENOYL-COA REDUCTASE); 3-oxo-5-alpha-steroid 4-dehydrogenase/ fatty acid elongase/ trans-2-enoyl-CoA reductase (NADPH), EC 1.3.1.-
   (2E)-Octadecenoyl-CoA + NADPH + H+_c → Stearoyl-CoA + NADP+  (cytosol)
   Genes: CER10 [AT3G55360]

24. 3-oxoacyl-(acyl-carrier protein) reductase, chloroplast / 3-ketoacyl-acyl carrier protein reductase, EC 1.1.1.100
   3-Oxostearoyl-[acp] + NADPH + H+_c → 3-Hydroxyoctadecanoyl-[acp] + NADP+  (cytosol)
   Genes: AT1G24360 or AT1G63380 or AT3G03980 or AT3G04000 or AT4G13180

25. beta-hydroxyacyl-ACP dehydratase, putative, EC 4.2.1.-
   3-Hydroxyoctadecanoyl-[acp] → (2E)-Octadecenoyl-[acp] + H2O_c  (cytosol)
   Genes: AT2G22230 or AT5G10160 or PAS2 [AT5G10480]

26. MOD1 (MOSAIC DEATH 1); enoyl-[acyl-carrier-protein] reductase (NADH)/ oxidoreductase, EC 1.3.1.-
   (2E)-Octadecenoyl-[acp] + NADH + H+_c ⇌ Octadecanoyl-[acyl-carrier protein] + NAD+  (cytosol)
   Genes: MOD1 [AT2G05990] or CER10 [AT3G55360]

27. ACX3 (ACYL-COA OXIDASE 3); acyl-CoA oxidase, EC 1.3.3.6
   (6Z,9Z,12Z,15Z,18Z,21Z)-Tetracosahexaenoyl-CoA + FAD → (2E,6Z,9Z,12Z,15Z,18Z,21Z)-Tetracosahepta-2,6,9,12,15,18,21-enoyl-CoA + FADH2  (cytosol)
   Genes: ACX3 [AT1G06290] or ACX6 [AT1G06310] or ACX5 [AT2G35690] or ACX4 [AT3G51840] or ACX1 [AT4G16760] or ACX2 [AT5G65110]

28. ACX3 (ACYL-COA OXIDASE 3); acyl-CoA oxidase, EC 1.3.3.6
   (6Z,9Z,12Z,15Z,18Z)-Tetracosapentaenoyl-CoA + FAD → (2E,6Z,9Z,12Z,15Z,18Z)-Tetracosahexa-2,6,9,12,15,18-enoyl-CoA + FADH2  (cytosol)
   Genes: ACX3 [AT1G06290] or ACX6 [AT1G06310] or ACX5 [AT2G35690] or ACX4 [AT3G51840] or ACX1 [AT4G16760] or ACX2 [AT5G65110]

Genes: AT1G01710, AT4G00520, AT1G24360, AT1G63380, AT3G03980, AT3G04000, AT4G13180, PAS2, CER10, AT2G22230, AT5G10160, MOD1, ACX3, ACX6, ACX5, ACX4, ACX1, ACX2